Eggerthella_lenta_DSM11863 (turnbaughlab/2022_Elenta_metabolicReconstructions): Propanoate metabolism
Organism: Eggerthella lenta
9 reactions and 24 genes.

- 2-Hydroxybutyrate + Nicotinamide adenine dinucleotide <=> 2-Oxobutanoate + proton + Nicotinamide adenine dinucleotide - reduced in the cytosol. 2-Hydroxybutyrate:NAD+ Oxidoreductase (EC 1.1.1.27), encoded by Eggerthella_lenta_DSM11863.CDS.1055_CDS or Eggerthella_lenta_DSM11863.CDS.1055.
- acetoacetate + ATP + Coenzyme A => Acetoacetyl-CoA + AMP + Diphosphate in the cytosol. Acetoacetyl Coenzyme A:Acetate Coa-Transferase (EC 6.2.1.16), encoded by (Eggerthella_lenta_DSM11863.CDS.1739_CDS or Eggerthella_lenta_DSM11863.CDS.2409 or Eggerthella_lenta_DSM11863.CDS.1764 or Eggerthella_lenta_DSM11863.CDS.1839_CDS or Eggerthella_lenta_DSM11863.CDS.1839 or Eggerthella_lenta_DSM11863.CDS.1739 or Eggerthella_lenta_DSM11863.CDS.2409_CDS or Eggerthella_lenta_DSM11863.CDS.1764_CDS) and unknown gene.
- (R)-methylmalonyl-CoA(5-) <=> (S)-methylmalonyl-CoA(5-) in the cytosol. methylmalonyl-CoA epimerase (EC 5.1.99.1), encoded by Eggerthella_lenta_DSM11863.CDS.1675_CDS or Eggerthella_lenta_DSM11863.CDS.1675.
- (S)-methylmalonyl-CoA(5-) + pyruvate <=> Oxaloacetate + Propanoyl-CoA in the cytosol. S 2 Methyl 3 oxopropanoyl CoA pyruvate carboxyltransferase, encoded by Eggerthella_lenta_DSM11863.CDS.340_CDS or Eggerthella_lenta_DSM11863.CDS.340.
- Malonyl-CoA + pyruvate <=> Acetyl-CoA + Oxaloacetate in the cytosol. Malonyl CoA pyruvate carboxytransferase, encoded by Eggerthella_lenta_DSM11863.CDS.340_CDS or Eggerthella_lenta_DSM11863.CDS.340.
- hydrogenphosphate + Propanoyl-CoA => Coenzyme A + Propanoyl phosphate in the cytosol. Phosphate acetyltransferase (EC 2.3.1.222, 2.3.1.8), encoded by Eggerthella_lenta_DSM11863.CDS.281_CDS or Eggerthella_lenta_DSM11863.CDS.281.
- ADP + Propanoyl phosphate <=> ATP + propionate in the cytosol. Propionate kinase (EC 2.7.2.15), encoded by Eggerthella_lenta_DSM11863.CDS.280 or Eggerthella_lenta_DSM11863.CDS.280_CDS.
- ATP + Coenzyme A + propionate => ADP + hydrogenphosphate + Propanoyl-CoA in the cytosol. Acetate Coenzyme A Ligase (ADP-Forming) (EC 6.2.1.13), encoded by unknown gene and (Eggerthella_lenta_DSM11863.CDS.302_CDS or Eggerthella_lenta_DSM11863.CDS.302 or Eggerthella_lenta_DSM11863.CDS.28 or Eggerthella_lenta_DSM11863.CDS.28_CDS).
- Coenzyme A + 3-oxopropanoate + Nicotinamide adenine dinucleotide phosphate <=> proton + Malonyl-CoA + Nicotinamide adenine dinucleotide phosphate - reduced in the cytosol. 3-Oxopropanoate:NADP+ oxidoreductase (decarboxylating, CoA-acetylating), encoded by Eggerthella_lenta_DSM11863.CDS.1428_CDS or Eggerthella_lenta_DSM11863.CDS.1428.

Genes: Eggerthella_lenta_DSM11863.CDS.1055_CDS, Eggerthella_lenta_DSM11863.CDS.1055, Eggerthella_lenta_DSM11863.CDS.1739_CDS, Eggerthella_lenta_DSM11863.CDS.2409, Eggerthella_lenta_DSM11863.CDS.1764, Eggerthella_lenta_DSM11863.CDS.1839_CDS, Eggerthella_lenta_DSM11863.CDS.1839, Eggerthella_lenta_DSM11863.CDS.1739, Eggerthella_lenta_DSM11863.CDS.2409_CDS, Eggerthella_lenta_DSM11863.CDS.1764_CDS, Eggerthella_lenta_DSM11863.CDS.302_CDS, Eggerthella_lenta_DSM11863.CDS.302, Eggerthella_lenta_DSM11863.CDS.28, Eggerthella_lenta_DSM11863.CDS.28_CDS, Eggerthella_lenta_DSM11863.CDS.340_CDS, Eggerthella_lenta_DSM11863.CDS.340, Eggerthella_lenta_DSM11863.CDS.1675_CDS, Eggerthella_lenta_DSM11863.CDS.1675, Eggerthella_lenta_DSM11863.CDS.1428_CDS, Eggerthella_lenta_DSM11863.CDS.1428, Eggerthella_lenta_DSM11863.CDS.280, Eggerthella_lenta_DSM11863.CDS.280_CDS, Eggerthella_lenta_DSM11863.CDS.281_CDS, Eggerthella_lenta_DSM11863.CDS.281